Lysine metabolism in Pseudomonas fluorescens LMG 5329
Subsystem of AGORA2 Pseudomonas fluorescens LMG 5329, a genome-scale metabolic model of Pseudomonas fluorescens LMG 5329, version 2.01. It holds 19 reactions and 25 genes.
Reactions are grouped by the subsystem they have in other AGORA2 strains.

1. Delta1-piperideine-2-carboxylate reductase, EC 1.5.1.21
   L-pipecolic acid + Nicotinamide adenine dinucleotide <-> 1-piperideine-2-carboxylate + proton + Nicotinamide adenine dinucleotide - reduced  (cytoplasm)
   Genes: K814_RS20490
   MetaNetX MNXR68120

2. Delta1-piperideine-2-carboxylate reductase, EC 1.5.1.21
   L-pipecolic acid + Nicotinamide adenine dinucleotide phosphate <-> 1-piperideine-2-carboxylate + proton + Nicotinamide adenine dinucleotide phosphate - reduced  (cytoplasm)
   Genes: K814_RS20490
   MetaNetX MNXR68119

3. 4-hydroxy-tetrahydrodipicolinate synthase
   L-Aspartate 4-semialdehyde + Pyruvate <-> 4-hydroxy-tetrahydrodipicolinate + Water + proton  (cytoplasm)
   Genes: 1324332.3.320.peg or 1324332.3.3838.peg or 1324332.3.4574.peg or 1324332.3.6049.peg

4. 4-hydroxy-tetrahydrodipicolinate reductase
   4-hydroxy-tetrahydrodipicolinate + proton + Nicotinamide adenine dinucleotide - reduced <-> Water + Nicotinamide adenine dinucleotide + 2,3,4,5-Tetrahydrodipicolinate  (cytoplasm)
   Genes: 1324332.3.1107.peg

5. tetrahydrodipicolinate succinylase, EC 2.3.1.117
   Water + Succinyl-CoA + 2,3,4,5-Tetrahydrodipicolinate -> Coenzyme A + N-Succinyl-2-L-amino-6-oxoheptanedioate  (cytoplasm)
   Genes: 1324332.3.4365.peg
   MetaNetX MNXR5036

6. succinyldiaminopimelate transaminase, EC 2.6.1.17
   2-Oxoglutarate + N-Succinyl-LL-2,6-diaminoheptanedioate <-> L-glutamate + N-Succinyl-2-L-amino-6-oxoheptanedioate  (cytoplasm)
   Genes: 1324332.3.4360_9.peg
   MetaNetX MNXR32377

7. 5-aminopentanoate:2-oxoglutarate aminotransferase, EC 2.6.1.48
   5-Aminopentanoate + 2-Oxoglutarate <-> L-glutamate + 5-Oxopentanoate  (cytoplasm)
   MetaNetX MNXR30727

8. glutarate-semialdehyde:NAD+ oxidoreductase, EC 1.2.1.20
   Water + Nicotinamide adenine dinucleotide + 5-Oxopentanoate <-> Glutarate + 2 proton + Nicotinamide adenine dinucleotide - reduced  (cytoplasm)
   Genes: K814_RS16185
   MetaNetX MNXR4009

9. glutaryl-CoA synthetase, EC 6.2.1.6
   ATP + Coenzyme A + Glutarate -> ADP + glutaryl-CoA(5-) + hydrogenphosphate  (cytoplasm)

10. N-acetyl-L,L-diaminopimelate deacetylase, EC 3.5.1.47
   Water + N6-Acetyl-LL-2,6-diaminoheptanedioate <-> LL-2,6-Diaminoheptanedioate + Acetate  (cytoplasm)
   Genes: 1324332.3.1826_17.peg or 1324332.3.3035_17.peg or 1324332.3.942_17.peg
   MetaNetX MNXR6536

11. diaminopimelate epimerase, EC 5.1.1.7
   LL-2,6-Diaminoheptanedioate <-> meso-2,6-Diaminoheptanedioate  (cytoplasm)
   Genes: K814_RS21775 or K814_RS26180 or K814_RS15785
   MetaNetX MNXR1432

12. diaminopimelate decarboxylase, EC 4.1.1.20
   meso-2,6-Diaminoheptanedioate + proton -> Carbon dioxide + L-lysine  (cytoplasm)
   Genes: 1324332.3.2134_22.peg or 1324332.3.335_22.peg or 1324332.3.543_22.peg
   MetaNetX MNXR1430

13. L-Lysine:oxygen 2-oxidoreductase (decarboxylating)
   L-lysine + O2 -> 5-Aminopentanamide + Carbon dioxide + Water  (cytoplasm)
   Genes: K814_RS27475 or K814_RS10190
   MetaNetX MNXR3347

14. 5-Aminopentanamide amidohydrolase, EC 3.5.1.30
   5-Aminopentanamide + Water -> 5-Aminopentanoate + Ammonium  (cytoplasm)
   Genes: K814_RS27470 or K814_RS10180
   MetaNetX MNXR93751

15. lysine decarboxylase, EC 4.1.1.18
   proton + L-lysine -> 1,5-Diaminopentane + Carbon dioxide  (cytoplasm)
   Genes: K814_RS24795
   MetaNetX MNXR3346

16. Cadaverine aminotranferase
   1,5-Diaminopentane + 2-Oxoglutarate -> L-glutamate + Water + proton + Piperideine  (cytoplasm)

17. Piperideine dehydrogenase, EC 1.5.1
   2 Water + Nicotinamide adenine dinucleotide + Piperideine -> 5-Aminopentanoate + proton + Nicotinamide adenine dinucleotide - reduced  (cytoplasm)

18. L-pipecolate oxidase (1.5.3.7)
   L-pipecolic acid + O2 -> Hydrogen peroxide + proton + 1-piperideine-6-carboxylate  (cytoplasm)
   Genes: K814_RS01585
   MetaNetX MNXR3261

19. succinyl-diaminopimelate desuccinylase, EC 3.5.1.18
   Water + N-Succinyl-LL-2,6-diaminoheptanedioate -> LL-2,6-Diaminoheptanedioate + Succinate  (cytoplasm)
   Genes: 1324332.3.4370.peg
   MetaNetX MNXR4792

Genes: K814_RS20490, 1324332.3.1107.peg, 1324332.3.320.peg, 1324332.3.3838.peg, 1324332.3.4574.peg, 1324332.3.6049.peg, K814_RS27470, K814_RS10180, 1324332.3.1826_17.peg, 1324332.3.3035_17.peg, 1324332.3.942_17.peg, 1324332.3.2134_22.peg, 1324332.3.335_22.peg, 1324332.3.543_22.peg, K814_RS21775, K814_RS26180, K814_RS15785, K814_RS01585, K814_RS27475, K814_RS10190, K814_RS24795, K814_RS16185, 1324332.3.4370.peg, 1324332.3.4360_9.peg, 1324332.3.4365.peg